chorismate biosynthesis from 3-dehydroquinate in an organism or community that the file does not name
Subsystem of BF (cumbof/muODE), a genome-scale metabolic model of an organism or community that the file does not name. It holds 3 reactions and 3 genes.

1. ATP:shikimate 3-phosphotransferase (rxn01739_c0), EC 2.7.1.71
   ATP + Shikimate → H+ + ADP + 3-phosphoshikimate  (cytosol)
   Genes: CR626927_1_182
   KEGG R02412; MetaNetX MNXR104379

2. Phosphoenolpyruvate:3-phosphoshikimate 5-O-(1-carboxyvinyl)-transferase (rxn02476_c0), EC 2.5.1.19
   Phosphoenolpyruvate + 3-phosphoshikimate ⇌ Phosphate + 5-O--1-Carboxyvinyl-3-phosphoshikimate  (cytosol)
   Genes: CR626927_1_633
   KEGG R03460; MetaNetX MNXR103226

3. 5-O-(1-Carboxyvinyl)-3-phosphoshikimate phosphate-lyase (chorismate-forming) (rxn01255_c0), EC 4.2.3.5
   5-O--1-Carboxyvinyl-3-phosphoshikimate → Phosphate + Chorismate  (cytosol)
   Genes: CR626927_1_3523
   KEGG R01714; MetaNetX MNXR96709

Genes: CR626927_1_3523, CR626927_1_182, CR626927_1_633